One subsystem of Path2Models BMID000000141393, a genome-scale metabolic model of Acidobacterium capsulatum (strain ATCC 51196 / DSM 11244 / JCM 7670): 4 reactions and 9 genes.
The model assigns no subsystems; reactions are grouped by the KEGG pathway of their KEGG reaction, so a group may be only a fragment of its pathway. Arrows are two-way because the pipeline did not curate directions.

1. dTDP-6-deoxy-L-talose:NADP+ 4-oxidoreductase, EC 1.1.1.133, 1.1.1.134
   H(+) + dTDP-4-dehydro-6-deoxy-L-mannose(2-) + NADPH <=> NADP(+) + dTDP-6-deoxy-beta-L-mannose  (intracellular)
   Genes: ACP_1867 or MetaCyc_GKF4_1829_MONOMER
   KEGG R02776, R02777

2. dTDP-4-dehydro-6-deoxy-D-glucose 3,5-epimerase, EC 5.1.3.13
   dTDP-4-dehydro-6-deoxy-L-mannose(2-) <=> dTDP-4-dehydro-6-deoxy-alpha-D-glucose  (intracellular)
   Genes: ACP_1868 or MetaCyc_GKF4_1830_MONOMER
   KEGG R06514

3. dTDPglucose 4,6-hydro-lyase, EC 4.2.1.46
   H2O + dTDP-4-dehydro-6-deoxy-alpha-D-glucose <=> dTDP-alpha-D-glucose  (intracellular)
   Genes: ACP_1870 or ACP_3115 or MetaCyc_GKF4_1832_MONOMER
   KEGG R06513

4. dTTP:alpha-D-glucose-1-phosphate thymidylyltransferase, EC 2.7.7.24, 2.7.7.33
   H(+) + diphosphate(3-) + dTDP-alpha-D-glucose <=> H(+) + dTTP(3-) + alpha-D-glucose 1-phosphate(2-)  (intracellular)
   Genes: ACP_1869 or MetaCyc_GKF4_1831_MONOMER
   KEGG R02328

Genes: ACP_1867, MetaCyc_GKF4_1829_MONOMER, ACP_1868, MetaCyc_GKF4_1830_MONOMER, ACP_1870, ACP_3115, MetaCyc_GKF4_1832_MONOMER, ACP_1869, MetaCyc_GKF4_1831_MONOMER

Subsystem: Polyketide sugar unit biosynthesis